Cardiolipin Biosynthesis CL(i-13:0/a-21:0/i-19:0/i-14:0)[rac] (SMP0370726)

Organism: Homo sapiens
Category: Metabolite Pathway / Metabolic

Summary:
Cardiolipin (CL) is an important component of the inner mitochondrial membrane where it constitutes about 20% of the total lipid composition. It is essential for the optimal function of numerous enzymes that are involved in mitochondrial energy metabolism (Wikipedia). Cardiolipin biosynthesis occurs mainly in the mitochondria, but there also exists an alternative synthesis route for CDP-diacylglycerol that takes place in the endoplasmic reticulum. This second route may supplement this pathway. All membrane-localized enzymes are coloured dark green in the image. First, dihydroxyacetone phosphate (or glycerone phosphate) from glycolysis is used by the cytosolic enzyme glycerol-3-phosphate dehydrogenase [NAD(+)] to synthesize sn-glycerol 3-phosphate. Second, the mitochondrial outer membrane enzyme glycerol-3-phosphate acyltransferase esterifies an acyl-group to the sn-1 position of sn-glycerol 3-phosphate to form 1-acyl-sn-glycerol 3-phosphate (lysophosphatidic acid or LPA). Third, the enzyme 1-acyl-sn-glycerol-3-phosphate acyltransferase converts LPA into phosphatidic acid (PA or 1,2-diacyl-sn-glycerol 3-phosphate) by esterifying an acyl-group to the sn-2 position of the glycerol backbone. PA is then transferred to the inner mitochondrial membrane to continue cardiolipin synthesis. Fourth, magnesium-dependent phosphatidate cytidylyltransferase catalyzes the conversion of PA into CDP-diacylglycerol. Fifth, CDP-diacylglycerol--glycerol-3-phosphate 3-phosphatidyltransferase synthesizes phosphatidylglycerophosphate (PGP). Sixth, phosphatidylglycerophosphatase and protein-tyrosine phosphatase dephosphorylates PGP to form phosphatidylglycerol (PG). Last, cardiolipin synthase catalyzes the synthesis of cardiolipin by transferring a phosphatidyl group from a second CDP-diacylglycerol to PG. It requires a divalent metal cation cofactor.

Proteins:
Glycerol-3-phosphate dehydrogenase [NAD(+)], cytoplasmic (GPD1, P21695); 1-Acyl-sn-glycerol-3-phosphate acyltransferase epsilon (AGPAT5, Q9NUQ2); Phosphatidate cytidylyltransferase 2 (CDS2, O95674); CDP-diacylglycerol--glycerol-3-phosphate 3-phosphatidyltransferase, mitochondrial (PGS1, Q32NB8); Phosphatidylglycerophosphatase and protein-tyrosine phosphatase 1 (PTPMT1, Q8WUK0); Cardiolipin synthase (CRLS1, Q9UJA2); Glycerol-3-phosphate acyltransferase

Genes in the diagram:
GPAM

Metabolites:
Anteisoheneicosanoyl-CoA; CDP-DG(i-13:0/a-21:0); CDP-DG(i-19:0/i-14:0); Coenzyme A; Cytidine monophosphate; Cytidine triphosphate; Dihydroxyacetone phosphate; Glycerol 3-phosphate; Hydrogen Ion; Isotridecanoyl-CoA; LysoPA(i-13:0/0:0); NAD; NADH; PA(i-13:0/a-21:0); PG(16:0/16:0); PGP(i-13:0/a-21:0); Phosphate; Pyrophosphate; Water

Reactions among these elements:
1. Dihydroxyacetone phosphate + NADH => Glycerol 3-phosphate + NAD; catalyst: Glycerol-3-phosphate dehydrogenase [NAD(+)], cytoplasmic (GPD1)
2. Isotridecanoyl-CoA + Glycerol 3-phosphate => Coenzyme A + LysoPA(i-13:0/0:0); catalyst: Glycerol-3-phosphate acyltransferase (GPAM)
3. LysoPA(i-13:0/0:0) + Anteisoheneicosanoyl-CoA => PA(i-13:0/a-21:0) + Coenzyme A; catalyst: 1-Acyl-sn-glycerol-3-phosphate acyltransferase epsilon (AGPAT5)
4. Cytidine triphosphate + PA(i-13:0/a-21:0) => Pyrophosphate + CDP-DG(i-13:0/a-21:0); catalyst: Phosphatidate cytidylyltransferase 2 (CDS2)
5. CDP-DG(i-13:0/a-21:0) + Glycerol 3-phosphate => PGP(i-13:0/a-21:0) + Cytidine monophosphate; catalyst: CDP-diacylglycerol--glycerol-3-phosphate 3-phosphatidyltransferase, mitochondrial (PGS1)

References:
PMID 16678169, PMID 21173190, PMID 22409430, PMID 16460752, PMID 24549054, PMID 7772607, PMID 14702039, PMID 17974005